Synthesis and degradation of ketone bodies in Streptococcus pyogenes Alab49
Subsystem of Path2Models BMID000000142060, a genome-scale metabolic model of Streptococcus pyogenes Alab49. It holds 2 reactions and 4 genes.
The model assigns no subsystems; reactions are grouped by the KEGG pathway of their KEGG reaction, so a group may be only a fragment of its pathway. Arrows are two-way because the pipeline did not curate directions.

1. acetyl-CoA:acetoacetyl-CoA C-acetyltransferase (thioester-hydrolysing, carboxymethyl-forming), EC 2.3.3.10, 4.1.3.5
   H(+) + CoA + (3S)-3-hydroxy-3-methylglutaryl-CoA(5-) <-> acetoacetyl-CoA(4-) + H2O + acetyl-CoA(4-)  (intracellular)
   Genes: SPYALAB49_000713

2. Acetyl-CoA:acetyl-CoA C-acetyltransferase, EC 2.3.1.16, 2.3.1.9
   CoA + acetoacetyl-CoA(4-) <-> 2 acetyl-CoA(4-)  (intracellular)
   Genes: SPYALAB49_000157 or SPYALAB49_000473 or SPYALAB49_001385

Genes: SPYALAB49_000157, SPYALAB49_000473, SPYALAB49_001385, SPYALAB49_000713